# De Novo Triacylglycerol Biosynthesis TG(i-20:0/i-17:0/i-21:0) (SMP0107534, PW108575)

Organism: Rattus norvegicus
Category: Metabolic

## Summary
A triglyceride (TG, triacylglycerol, TAG, or triacylglyceride) is an ester derived from glycerol and three fatty acids. Triglycerides are the main constituents of body fat in humans and other animals, as well as vegetable fat. They are also present in the blood to enable the bidirectional transference of adipose fat and blood glucose from the liver, and are a major component of human skin oils (Wikipedia). De novo biosynthesis of triglycerides is also known as the phosphatidic acid pathway, and it is mainly associated with the liver and adipose tissue. All membrane-localized enzymes are coloured dark green in the image. First, dihydroxyacetone phosphate (or glycerone phosphate) from glycolysis is used by the cytosolic enzyme glycerol-3-phosphate dehydrogenase [NAD(+)] to synthesize sn-glycerol 3-phosphate. Second, the mitochondrial outer membrane enzyme glycerol-3-phosphate acyltransferase esterifies an acyl-group to the sn-1 position of sn-glycerol 3-phosphate to form 1-acyl-sn-glycerol 3-phosphate (lysophosphatidic acid or LPA). The next three steps are localized to the endoplasmic reticulum membrane. The enzyme 1-acyl-sn-glycerol-3-phosphate acyltransferase converts LPA into phosphatidic acid (1,2-diacyl-sn-glycerol 3-phosphate) by esterifying an acyl-group to the sn-2 position of the glycerol backbone. Next, magnesium-dependent phosphatidate phosphatase catalyzes the conversion of phosphatidic acid into diacylglycerol. Last, the enzyme diacylglycerol O-acyltransferase synthesizes triacylglycerol from diacylglycerol and a fatty acyl-CoA.

## Proteins
Glycerol-3-phosphate dehydrogenase [NAD(+)] (Gpd1l, D3ZAP9); Glycerol-3-phosphate acyltransferase 2, mitochondrial (Gpat2, D3ZI76); 1-acylglycerol-3-phosphate O-acyltransferase 1; Lipin 2; Diacylglycerol O-acyltransferase 1 (Dgat1, Q9ERM3)

## Metabolites
Coenzyme A; DG(i-20:0/i-17:0/0:0); Dihydroxyacetone phosphate; Glycerol 3-phosphate; Hydrogen Ion; Isoeicosanoyl-CoA; Isoheneicosanoyl-CoA; Isoheptadecanoyl-CoA; LPA(i-20:0/0:0); NAD; NADH; PA(i-20:0/i-17:0); Phosphate; TG(i-20:0/i-17:0/i-21:0); Water

## Reactions and transport
1. NADH + Dihydroxyacetone phosphate + Hydrogen Ion => NAD + Glycerol 3-phosphate; catalysed by Glycerol-3-phosphate dehydrogenase [NAD(+)], cytoplasmic (Gpd1l)
2. Isoeicosanoyl-CoA + Glycerol 3-phosphate => Coenzyme A + LPA(i-20:0/0:0); catalysed by Glycerol-3-phosphate acyltransferase 2, mitochondrial (Gpat2)
3. Transport: LPA(i-20:0/0:0) [Mitochondrial Outer Membrane] => LPA(i-20:0/0:0) [Endoplasmic Reticulum Membrane]
4. LPA(i-20:0/0:0) + Isoheptadecanoyl-CoA => Coenzyme A + PA(i-20:0/i-17:0); catalysed by 1-acylglycerol-3-phosphate O-acyltransferase 1
5. Water + PA(i-20:0/i-17:0) => DG(i-20:0/i-17:0/0:0) + Phosphate; catalysed by Lipin 2
6. Isoheneicosanoyl-CoA + DG(i-20:0/i-17:0/0:0) => Coenzyme A + TG(i-20:0/i-17:0/i-21:0); catalysed by Diacylglycerol O-acyltransferase (Dgat1)

## Linked pathways
Glycolysis via Dihydroxyacetone phosphate